AGORA2 Escherichia coli KTE40: Glutathione metabolism
Organism: Escherichia coli KTE40
11 reactions and 24 genes.

1. Alanyl Aminopeptidase (Cys-Gly) (AMPTASECG), EC 3.4.11.1, 3.4.11.2, 3.4.11.23, 3.4.13.-, 3.4.13.18
   L-cysteinylglycine + Water -> L-cysteine + Glycine  (cytosol)
   Genes: (WP_001018194.1 or WGA_RS13605) or WGA_RS14905 or WGA_RS00980 or WGA_RS08390 or WGA_RS13065 or WGA_RS08915 or (WGA_RS00340 or WP_000133592.1) or (WGA_RS08915 or WGA_RS14720)

2. Gamma-Glutamylcysteine Synthetase (GLUCYS), EC 6.3.2.2
   ATP + L-cysteine + L-glutamate -> ADP + gamma-L-Glutamyl-L-cysteine + proton + hydrogenphosphate  (cytosol)
   Genes: WP_001130654.1 or WGA_RS22735 or WP_000611804.1

3. Glutathione Synthetase (GTHS), EC 6.3.2.3
   ATP + gamma-L-Glutamyl-L-cysteine + Glycine -> ADP + Reduced glutathione + proton + hydrogenphosphate  (cytosol)
   Genes: WP_000593273.1 or WGA_RS21560

4. Glutathione: 15-HPETE oxidoreductase (GOR)
   15(S)-HPETE(1-) + 2 Reduced glutathione <-> Oxidized glutathione + Water + (15S)-15-Hydroxy-5,8,11-cis-13-trans-eicosatetraenoate  (cytosol)
   Genes: WP_001154168.1 or WGA_RS04275

5. glutathione disulfide reductase (GTHRD), EC 1.8.1.7
   2 Reduced glutathione + Nicotinamide adenine dinucleotide phosphate <-> Oxidized glutathione + proton + Nicotinamide adenine dinucleotide phosphate - reduced  (cytosol)
   Genes: WP_000160812.1 or WGA_RS18775

6. Glutathione Peroxidase (GTHP), EC 1.11.1.9
   2 Reduced glutathione + Hydrogen peroxide -> Oxidized glutathione + 2 Water  (cytosol)
   Genes: (WP_001154168.1 or WGA_RS04275) or (WGA_RS04275 or WP_001154168.1)

7. 5-Oxoproline Amidohydrolase (ATP-Hydrolysing) (Ir) (OPAHir), EC 3.5.2.9
   5-oxoprolinate + ATP + 2 Water -> ADP + L-glutamate + proton + hydrogenphosphate  (cytosol)
   Genes: WP_000105566.1 or WGA_RS21600

8. (5-Glutamyl)-peptide:amino-acid 5-glutamyltransferase (5GLUP5T1), EC 2.3.2.2
   L-3-Cyanoalanine + L-glutamate + proton <-> gamma-Glutamyl-beta-cyanoalanine + Water  (cytosol)
   Genes: WP_000595084.1 or WGA_RS19040

9. (5-Glutamyl)-peptide:amino-acid 5-glutamyltransferase (5GLUP5T2), EC 2.3.2.2
   L-3-Cyanoalanine + L-glutamate + 2 proton -> gamma-Glutamyl-3-aminopropiononitrile + Carbon dioxide + Water  (cytosol)
   Genes: WGA_RS19040 or WP_000595084.1

10. Gamma-glutamyltransferase (GGTA), EC 2.3.2.2
   L-cysteinylglycine + L-glutamate -> Reduced glutathione + Water  (cytosol)
   Genes: WGA_RS19040 or WP_000595084.1

11. trypanothione:hydroperoxide oxidoreductase (TPTHOR)
   N1,N8-Bis(glutathionyl)spermidine + Hydroperoxide <-> Water + ROH + Trypanothione disulfide  (cytosol)
   Genes: WP_001068682.1